Path2Models BMID000000141111: Glycine, serine and threonine metabolism
Organism: Zunongwangia profunda (strain DSM 18752 / CCTCC AB 206139 / SM-A87)
26 reactions and 29 genes.
The model assigns no subsystems; reactions are grouped by the KEGG pathway of their KEGG reaction, so a group may be only a fragment of its pathway. Arrows are two-way because the pipeline did not curate directions.

reaction | equation | compartment | EC | gene rule | PMID
MNXR1363_i: L-serine hydro-lyase (adding homocysteine; L-cystathionine-forming) | H2O + L-cystathionine dizwitterion <=> homocysteine zwitterion + L-serine | intracellular | 4.2.1.22 | ZPR_RS05480 or ZPR_RS11140 | -
MNXR949_i: Trimethylaminoacetate:L-homosysteine S-methyltransferase | homocysteine zwitterion + betaine <=> N,N-dimethylglycine zwitterion + L-methionine zwitterion | intracellular | 2.1.1.5 | metH or ZPR_RS17160 | -
MNXR2619_i: 5,10-Methylenetetrahydrofolate:glycine hydroxymethyltransferase | (6R)-5,10-methylenetetrahydrofolate + H2O + glycine <=> L-serine + (6S)-5,6,7,8-tetrahydrofolate | intracellular | 2.1.2.1 | glyA or gcvT | -
MNXR4812_i: L-serine ammonia-lyase | NH4(+) + pyruvate <=> L-serine | intracellular | 4.2.1.13, 4.3.1.15, 4.3.1.17, 4.3.1.19 | ZPR_RS08095 or ilvA or ZPR_RS17240 | -
MNXR58187_i: CDP-diacylglycerol:L-serine 3-phosphatidyltransferase | H(+) + CMP + 3-sn-phosphatidyl-L-serine <=> a CDP-diacylglycerol + L-serine | intracellular | 2.7.8.8 | ZPR_RS05405 | -
MNXR5139_i: L-serine hydro-lyase [adding 1-C-(indol-3-yl)glycerol 3-phosphate; L-tryptophan and glyceraldehyde-3-phosphate-forming] | H2O + D-glyceraldehyde 3-phosphate + L-tryptophan zwitterion <=> L-serine + (1S,2R)-1-C-(indol-3-yl)glycerol 3-phosphate(2-) | intracellular | 4.2.1.20 | trpA or trpB | -
MNXR35532_i: L-serine hydro-lyase (adding hydrogen sulfide, L-cysteine-forming) | H2O + L-cysteine zwitterion <=> H(+) + L-serine + hydrogen sulfide | intracellular | 4.2.1.22, 4.4.1.1 | ZPR_RS05480 or ZPR_RS11140 | -
MNXR5465_i: L-Serine:glyoxylate aminotransferase | L-serine + glyoxylate <=> glycine + 3-hydroxypyruvate | intracellular | 2.6.1.45 | glyA | -
MNXR5056_i: L-Allothreonine acetaldehyde-lyase | glycine + acetaldehyde <=> L-allothreonine zwitterion | intracellular | 4.1.2.48, 4.1.2.49, 4.1.2.5 | ZPR_RS11115 | -
MNXR5055_i: L-threonine acetaldehyde-lyase (glycine-forming) | glycine + acetaldehyde <=> L-threonine zwitterion | intracellular | 4.1.2.48, 4.1.2.5 | ZPR_RS11115 | -
MNXR5058_i: L-threonine ammonia-lyase (2-oxobutanoate-forming) | NH4(+) + 2-oxobutanoate <=> L-threonine zwitterion | intracellular | 4.3.1.19 | ilvA or ZPR_RS17240 | -
MNXR5064_i: O-phospho-L-homoserine phosphate-lyase (adding water;L-threonine-forming) | O-phosphonato-L-homoserine(2-) + H2O <=> L-threonine zwitterion + phosphate | intracellular | 4.2.3.1, 4.2.99.2 | thrC | -
MNXR2743_i: Acetyl-CoA:glycine C-acetyltransferase | H(+) + CoA + L-2-amino-3-oxobutanoate <=> acetyl-CoA(4-) + glycine | intracellular | 2.3.1.29, 2.3.1.37 | kbl or ZPR_RS11145 | -
MNXR55549_i: glycine:lipoylprotein oxidoreductase (decarboxylating and acceptor-aminomethylating) | CO(2) + S(8)-aminomethyldihydrolipoylprotein <=> glycine + lipoylprotein | intracellular | 1.4.4.2 | gcvP | -
MNXR2572_i: dihydrolipoylprotein:NAD+ oxidoreductase | H(+) + NADH(2-) + lipoylprotein <=> dihydrolipoylprotein + NAD(+) | intracellular | 1.8.1.4 | lpdA or lpdA or lpdA or lpdA | -
MNXR55550_i: S-aminomethyldihydrolipoylprotein:(6S)-tetrahydrofolate aminomethyltransferase (ammonia-forming) | NH4(+) + dihydrolipoylprotein + (6R)-5,10-methylenetetrahydrofolate <=> (6S)-5,6,7,8-tetrahydrofolate + S(8)-aminomethyldihydrolipoylprotein | intracellular | 2.1.2.10 | gcvT or glyA | -
MNXR4184_i: 3-Phospho-D-glycerate:NAD+ 2-oxidoreductase | H(+) + NADH(2-) + 3-phospho-hydroxypyruvate <=> 3-phospho-D-glycerate + NAD(+) | intracellular | 1.1.1.95 | ZPR_RS02205 or ZPR_RS10135 or serA | -
MNXR4195_i: 2-Phospho-D-glycerate 2,3-phosphomutase | 3-phospho-D-glycerate <=> 2-phospho-D-glycerate | intracellular | 5.4.2.1, 5.4.2.4 | gpmI | -
MNXR3044_i: L-Homoserine:NAD+ oxidoreductase | H(+) + NADH(2-) + L-aspartate 4-semialdehyde <=> L-homoserine zwitterion + NAD(+) | intracellular | 1.1.1.3 | thrA | -
MNXR3047_i: ATP:L-homoserine O-phosphotransferase | H(+) + O-phosphonato-L-homoserine(2-) + ADP <=> ATP + L-homoserine zwitterion | intracellular | 2.7.1.39 | ZPR_RS10775 | -
MNXR3045_i: L-homoserine:NADP+ oxidoreductase | H(+) + L-aspartate 4-semialdehyde + NADPH <=> L-homoserine zwitterion + NADP(+) | intracellular | 1.1.1.3 | thrA | -
MNXR832_i: L-Aspartate-4-semialdehyde:NADP+ oxidoreductase (phosphorylating) | H(+) + 4-phosphonato-L-aspartic acid(2-) + NADPH <=> L-aspartate 4-semialdehyde + NADP(+) + phosphate | intracellular | 1.2.1.11 | ZPR_RS21860 | -
MNXR3016_i: D-Glycerate:NADP+ 2-oxidoreductase | H(+) + 3-hydroxypyruvate + NADPH <=> D-glycerate + NADP(+) | intracellular | 1.1.1.79, 1.1.1.81, 1.1.1.92 | ZPR_RS17230 | -
MNXR2769_i: D-Glycerate:NAD+ 2-oxidoreductase | H(+) + NADH(2-) + 3-hydroxypyruvate <=> D-glycerate + NAD(+) | intracellular | 1.1.1.26, 1.1.1.29, 1.1.1.79, 1.1.1.81 | ZPR_RS17230 | -
MNXR861_i: ATP:L-aspartate 4-phosphotransferase | ATP + L-aspartate(1-) <=> 4-phosphonato-L-aspartic acid(2-) + ADP | intracellular | 2.7.2.4 | ZPR_RS02230 or thrA or ZPR_RS12230 | -
MNXR32268_i: 3-Phosphoserine:2-oxoglutarate aminotransferase | 2-oxoglutarate + O-phospho-L-serine <=> 3-phospho-hydroxypyruvate + L-glutamate | intracellular | 2.6.1.52 | serC | -